Cardiolipin Biosynthesis CL(11:0/i-14:0/a-15:0/i-15:0) (SMP0262103)

Organism: Mus musculus
Category: Metabolite Pathway / Metabolic

Summary
Cardiolipin (CL) is an important component of the inner mitochondrial membrane where it constitutes about 20% of the total lipid composition. It is essential for the optimal function of numerous enzymes that are involved in mitochondrial energy metabolism (Wikipedia). Cardiolipin biosynthesis occurs mainly in the mitochondria, but there also exists an alternative synthesis route for CDP-diacylglycerol that takes place in the endoplasmic reticulum. This second route may supplement this pathway. All membrane-localized enzymes are coloured dark green in the image. First, dihydroxyacetone phosphate (or glycerone phosphate) from glycolysis is used by the cytosolic enzyme glycerol-3-phosphate dehydrogenase [NAD(+)] to synthesize sn-glycerol 3-phosphate. Second, the mitochondrial outer membrane enzyme glycerol-3-phosphate acyltransferase esterifies an acyl-group to the sn-1 position of sn-glycerol 3-phosphate to form 1-acyl-sn-glycerol 3-phosphate (lysophosphatidic acid or LPA). Third, the enzyme 1-acyl-sn-glycerol-3-phosphate acyltransferase converts LPA into phosphatidic acid (PA or 1,2-diacyl-sn-glycerol 3-phosphate) by esterifying an acyl-group to the sn-2 position of the glycerol backbone. PA is then transferred to the inner mitochondrial membrane to continue cardiolipin synthesis. Fourth, magnesium-dependent phosphatidate cytidylyltransferase catalyzes the conversion of PA into CDP-diacylglycerol. Fifth, CDP-diacylglycerol--glycerol-3-phosphate 3-phosphatidyltransferase synthesizes phosphatidylglycerophosphate (PGP). Sixth, phosphatidylglycerophosphatase and protein-tyrosine phosphatase dephosphorylates PGP to form phosphatidylglycerol (PG). Last, cardiolipin synthase catalyzes the synthesis of cardiolipin by transferring a phosphatidyl group from a second CDP-diacylglycerol to PG. It requires a divalent metal cation cofactor.

Proteins
Glycerol-3-phosphate dehydrogenase [NAD(+)], cytoplasmic (Gpd1, P13707); Glycerol-3-phosphate dehydrogenase [NAD(+)], cytoplasmic (Gpd1, Q5DTS5); 1-Acyl-sn-glycerol-3-phosphate acyltransferase epsilon (Agpat5, Q9D1E8); 1-acyl-sn-glycerol-3-phosphate acyltransferase epsilon (Agpat5, Q8CGN6); Phosphatidate cytidylyltransferase 2 (Cds2, Q99L43); Phosphatidate cytidylyltransferase 2 (Cds2, Q6NSU1); CDP-diacylglycerol--glycerol-3-phosphate 3-phosphatidyltransferase, mitochondrial (Pgs1, Q8BHF7); CDP-diacylglycerol--glycerol-3-phosphate 3-phosphatidyltransferase, mitochondrial (Pgs1, Q8R4R7); Phosphatidylglycerophosphatase and protein-tyrosine phosphatase 1 (Ptpmt1, Q66GT5); Phosphatidylglycerophosphatase and protein-tyrosine phosphatase 1 (Ptpmt1, Q9D622); Glycerol-3-phosphate acyltransferase; Cardiolipin synthase

Genes in the diagram
Gpam, Crls1

Metabolites
CDP-DG(a-15:0/i-15:0); Coenzyme A; Cytidine monophosphate; Cytidine triphosphate; Dihydroxyacetone phosphate; Glycerol 3-phosphate; Hydrogen Ion; Isotetradecanoyl-CoA; NAD; NADH; PG(16:0/16:0); Phosphate; Pyrophosphate; Undecanoyl-CoA; Water

Reactions among these elements
1. Dihydroxyacetone phosphate + NADH => Glycerol 3-phosphate + NAD; enzyme: Glycerol-3-phosphate dehydrogenase [NAD(+)], cytoplasmic (Gpd1)

References
PMID 3027100, PMID 3755721, PMID 3015943, PMID 1721057, PMID 16682971, PMID 16141072